A KEGG organism pathway
Organism: Yersinia pestis Harbin35 (Prokaryotes > Bacteria > Enterobacteria > Yersinia)
Derived from the reference map by orthology, which does not show that the pathway is active here.

Interactions and regulation (reference wiring, genes placed by orthology):
* Key: -> activation, -| inhibition, => induced expression, =| repressed expression, --- binding, -+- dissociation, ..> indirect effect, -/- lost interaction, ... state change.
* C18G peptide -> CH55_208 [phoQ]
* CH55_208 [phoQ] -> phoP
* phoP => CH55_933 [pagP]; CH55_498 [arnB]; arnC; CH55_496 [arnA]; CH55_495 [arnD]; CH55_494 [arnT]; CH55_493 [arnE]; CH55_492 [arnF]
* prtA -| LL-37
* CH55_3344 [basS] -> CH55_3343 [basR]
* CH55_3343 [basR] => CH55_498 [arnB]; arnC; CH55_496 [arnA]; CH55_495 [arnD]; CH55_494 [arnT]; CH55_493 [arnE]; CH55_492 [arnF]; CH55_449 [eptA]
* CH55_431 [sapA] --- sapB
* CH55_434 [sapD] --- sapB
* sapF --- sapC
* CH55_3818 [cutF] -> cpxA
* cpxA -> cpxR
* cpxR => CH55_3393 [amiABC]/CH55_3770 [amiABC]; CH55_474 [ldtA_B_C_E]; CH55_1962 [degP]; CH55_2440 [dsbA]; ppiA
* acrA group (acrA, CH55_2066 [acrA], CH55_2067 [acrA], CH55_3321 [acrA]) --- CH55_1711 [acrB]/CH55_2065 [acrB]/CH55_3320 [acrB]
* the complex of acrA group + CH55_1711 [acrB]/CH55_2065 [acrB]/CH55_3320 [acrB] --- CH55_2150 [tolC]/CH55_2195 [tolC]
* lpxA -> KDO2-lipid A

Genes:
* CH55_208: HAMP domain protein [K07637; EC 2.7.13.3]
* phoP (CH55_209): transcriptional regulatory protein phoP [K07660]
* CH55_2691: hypothetical protein [K12975; EC 2.7.8.42]
* CH55_933: antimicrobial peptide resistance and lipid A acylation PagP family protein [K12973; EC 2.3.1.251]
* CH55_498: beta-eliminating lyase family protein [K07806; EC 2.6.1.87]
* arnC (CH55_497): undecaprenyl-phosphate 4-deoxy-4-formamido-L-arabinose transferase [K10012; EC 2.4.2.53]
* CH55_496: 3-beta hydroxysteroid dehydrogenase/isomerase family protein [K10011; EC 2.1.2.13, 1.1.1.305]
* CH55_495: polysaccharide deacetylase family protein [K13014; EC 3.5.1.-]
* CH55_494: dolichyl-phosphate-mannose-mannosyltransferase family protein [K07264; EC 2.4.2.43]
* CH55_493: small Multidrug Resistance family protein [K12962]
* CH55_492: eamA-like transporter family protein [K12963]
* CH55_3344: HAMP domain protein [K07643; EC 2.7.13.3]
* CH55_3343: hypothetical protein [K07771]
* CH55_449: hypothetical protein [K03760; EC 2.7.8.43]
* CH55_431: bacterial extracellular solute-binding s, 5 Middle family protein [K19226]
* sapB (CH55_432): peptide transport system permease protein sapB [K19227]
* sapC (CH55_433): peptide transport system permease protein sapC [K19228]
* CH55_434: hypothetical protein [K19229]
* sapF (CH55_435): peptide transport system ATP-binding protein SapF [K19230]
* prtA (CH55_2652): secreted protease A [K01406; EC 3.4.24.40]
* CH55_3818: hypothetical protein [K06079]
* cpxA (CH55_3033): sensor protein CpxA [K07640; EC 2.7.13.3]
* cpxR (CH55_3034): transcriptional regulatory protein CpxR [K07662]
* CH55_3393: N-acetylmuramoyl-L-alanine amidase family protein [K01448; EC 3.5.1.28]
* CH55_3770: N-acetylmuramoyl-L-alanine amidase family protein [K01448; EC 3.5.1.28]
* CH55_474: L,D-transpeptidase catalytic domain protein [K19236]
* CH55_1962: peptidase Do family protein [K04771; EC 3.4.21.107]
* CH55_2440: DSBA-like thioredoxin domain protein [K03673; EC 1.8.4.15]
* ppiA (CH55_2910): peptidyl-prolyl cis-trans isomerase A [K03767; EC 5.2.1.8]
* acrA (CH55_1710): acriflavine resistance protein A [K03585]
* CH55_2066: efflux transporter, RND family, MFP subunit [K03585]
* CH55_2067: efflux transporter, RND family, MFP subunit [K03585]
* CH55_3321: efflux transporter, RND family, MFP subunit [K03585]
* CH55_1711: RND transporter, hydrophobe/amphiphile efflux-1 family protein [K18138]
* CH55_2065: RND transporter, hydrophobe/amphiphile efflux-1 family protein [K18138]
* CH55_3320: RND transporter, hydrophobe/amphiphile efflux-1 family protein [K18138]
* CH55_2150: type I secretion outer membrane, TolC family protein [K12340]
* CH55_2195: outer membrane efflux family protein [K12340]
* lpxA (CH55_3806): acyl-[acyl-carrier-protein]-UDP-N-acetylglucosamine O-acyltransferase [K00677; EC 2.3.1.129]

Name of this pathway: Cationic antimicrobial peptide (CAMP) resistance - Yersinia pestis Harbin35
KEGG pathway ypj01503
Class: Human Diseases > Drug resistance: antimicrobial
